One subsystem of 907262.3 (emmamglass/bacterialvaginosis_interactions), a genome-scale metabolic model of Gardnerella vaginalis 41V: 12 reactions and 12 genes.
The model file names no subsystems; reactions are grouped by the subsystem or pathway that their identifiers have in BiGG, VMH, KEGG or MetaCyc, so a group may be only a fragment of its pathway.
Identifiers like gvg:HMPREF0421_20594 are KEGG genes, often of other species, which seem to stand in for this genome's matching genes.

1. Rxnbwi-19.X, EC 2.7.1.23
   ATP + NAD ⇌ NADP + ADP + H+  (cytosol)
   Genes: gvg:HMPREF0421_20594

2. NAD diphosphatase, EC 3.6.1.22, 3.6.1.9
   H2O + NAD → AMP + 2 H+ + Nicotinamide ribonucleotide  (cytosol)
   Genes: poc:NCTC13071_01717

3. Atp:Nicotinamide-Nucleotide Adenylyltransferase, Nucleus, EC 2.7.7.1, 2.7.7.18
   Nicotinamide ribonucleotide + ATP ⇌ NAD + PPi  (cytosol)
   Genes: mul:MUL_3692 or gvg:HMPREF0421_20862

4. Nicotinamide ribonucleotide phosphohydrolase, EC 3.1.3.5
   H2O + Nicotinamide ribonucleotide ⇌ Phosphate + N-Ribosylnicotinamide  (cytosol)
   Genes: bih:BIP78_1623

5. N-ribosylnicotinamide ribohydrolase, EC 3.2.2.-, 3.2.2.1
   N-Ribosylnicotinamide + H2O → Nicotinamide + H+ + beta-D-Ribofuranose  (cytosol)
   Genes: gvg:HMPREF0421_21146 or gvh:HMPREF9231_1032

6. Nicotinamidase, EC 3.5.1.19, 3.5.1.4
   H2O + Nicotinamide ⇌ NH3 + Niacin  (cytosol)
   Genes: tep:TepRe1_1603

7. Nicotinate Phosphoribosyltransferase, EC 2.4.2.11
   Nicotinate ribonucleotide + PPi ⇌ Niacin + PRPP  (cytosol)
   Genes: aaxa:NCTC10138_01451 or gvh:HMPREF9231_0401

8. Nicotinamide-D-ribonucleotide amidohydrolase, EC 3.5.1.42
   H2O + Nicotinamide ribonucleotide ⇌ NH3 + Nicotinate ribonucleotide  (cytosol)
   Genes: gvg:HMPREF0421_20869

9. Atp:Nicotinamide-Nucleotide Adenylyltransferase, Nucleus, EC 2.7.7.1, 2.7.7.18
   ATP + Nicotinate ribonucleotide → Deamido-NAD + PPi  (cytosol)
   Genes: mul:MUL_3692 or gvg:HMPREF0421_20862

10. Deamino-NAD+ nucleotidohydrolase, EC 3.6.1.22, 3.6.1.9
   H2O + Deamido-NAD ⇌ AMP + 2 H+ + Nicotinate ribonucleotide  (cytosol)
   Genes: poc:NCTC13071_01717

11. Nicotinate D-ribonucleotide phosphohydrolase, EC 3.1.3.5
   H2O + Nicotinate ribonucleotide → Nicotinate D-ribonucleoside + Phosphate  (cytosol)
   Genes: bih:BIP78_1623

12. Nad(+) Synthase (Glutamine-Hydrolysing), EC 6.3.5.1
   H2O + ATP + L-Glutamine + Deamido-NAD → NAD + PPi + AMP + L-Glutamate + 2 H+  (cytosol)
   Genes: gvh:HMPREF9231_0920

Subsystem: Nicotinate and nicotinamide metabolism